Alanine and aspartate metabolism in Staphylococcus aureus subsp aureus str JKD6008
Subsystem of AGORA2 Staphylococcus aureus subsp aureus str JKD6008, a genome-scale metabolic model of Staphylococcus aureus subsp aureus str JKD6008, version 2.01. It holds 8 reactions and 8 genes.

- L-alanine + H2O + NAD+ => H+ + NADH + Ammonium + Pyruvate in the cytosol. L-alanine dehydrogenase (EC 1.4.1.1), encoded by 546342.4.1488.peg or 546342.4.1767.peg.
- L-alanine <=> D-alanine in the cytosol. Alanine Racemase (EC 5.1.1.1), encoded by 546342.4.2218.peg.
- 2 D-alanine + ATP => ADP + D-Alanyl-D-alanine + H+ + phosphate in the cytosol. D-alanine--D-alanine ligase (EC 6.3.2.4), no gene assigned.
- N(omega)-(L-Arginino)succinate <=> L-arginine + Fumarate in the cytosol. Argininosuccinate Lyase (EC 4.3.2.1), encoded by 546342.4.2028_25.peg or 546342.4.966_26.peg.
- L-aspartate + ATP + L-citrulline => AMP + N(omega)-(L-Arginino)succinate + H+ + Diphosphate in the cytosol. Argininosuccinate Synthase (EC 6.3.4.5), encoded by 546342.4.967_23.peg.
- L-aspartate + ATP + L-glutamine + H2O => AMP + L-asparagine + L-glutamate + H+ + Diphosphate in the cytosol. Asparagine Synthase (Glutamine-Hydrolysing) (EC 6.3.5.4), no gene assigned.
- L-asparagine + H2O => L-aspartate + Ammonium in the cytosol. L-Asparagine Amidohydrolase / Cyanoamino Acid Metabolism / Nitrogen Metabolism Ec:3.5.1.1 Ec:3.5.1.38, encoded by 546342.4.1529_15.peg.
- 2-Oxoglutarate + L-aspartate <=> L-glutamate + Oxaloacetate in the cytosol. Aspartate Transaminase (EC 2.6.1.1), encoded by 546342.4.2062.peg.